Cardiolipin Biosynthesis CL(i-12:0/i-20:0/i-20:0/i-14:0) (SMP0053907, PW054815)

Organism: Homo sapiens
Category: Disease

Summary:
Cardiolipin (CL) is an important component of the inner mitochondrial membrane where it constitutes about 20% of the total lipid composition. It is essential for the optimal function of numerous enzymes that are involved in mitochondrial energy metabolism. (Wikipedia) Cardiolipin biosynthesis occurs mainly in the mitochondria, but there also exists an alternative synthesis route for CDP-diacylglycerol that takes place in the endoplasmic reticulum. This second route may supplement this pathway. All membrane-localized enzymes are coloured dark green in the image. First, dihydroxyacetone phosphate (or glycerone phosphate) from glycolysis is used by the cytosolic enzyme glycerol-3-phosphate dehydrogenase [NAD(+)] to synthesize sn-glycerol 3-phosphate. Second, the mitochondrial outer membrane enzyme glycerol-3-phosphate acyltransferase esterifies an acyl-group to the sn-1 position of sn-glycerol 3-phosphate to form 1-acyl-sn-glycerol 3-phosphate (lysophosphatidic acid or LPA). Third, the enzyme 1-acyl-sn-glycerol-3-phosphate acyltransferase converts LPA into phosphatidic acid (PA or 1,2-diacyl-sn-glycerol 3-phosphate) by esterifying an acyl-group to the sn-2 position of the glycerol backbone. PA is then transferred to the inner mitochondrial membrane to continue cardiolipin synthesis. Fourth, magnesium-dependent phosphatidate cytidylyltransferase catalyzes the conversion of PA into CDP-diacylglycerol. Fifth, CDP-diacylglycerol--glycerol-3-phosphate 3-phosphatidyltransferase synthesizes phosphatidylglycerophosphate (PGP). Sixth, phosphatidylglycerophosphatase and protein-tyrosine phosphatase dephosphorylates PGP to form phosphatidylglycerol (PG). Last, cardiolipin synthase catalyzes the synthesis of cardiolipin by transferring a phosphatidyl group from a second CDP-diacylglycerol to PG. It requires a divalent metal cation cofactor. Newly synthesized cardiolipins undergo remodeling, a process carried out by the enzyme tafazzin. A mutated tafazzin gene disrupts this post-synthetic remodeling and causes Barth syndrome (BTHS), an X-linked human disease (PMID: 16973164). BTHS patients seem to lack acyl specificity and consequently, many potential cardiolipin species can exist (PMID: 16226238).

Steps:
1. NADH + Dihydroxyacetone phosphate + Hydrogen Ion => NAD + Glycerol 3-phosphate; enzyme: Glycerol-3-phosphate dehydrogenase [NAD(+)], cytoplasmic (GPD1)
2. Isododecanoyl-CoA + Glycerol 3-phosphate => Coenzyme A + LPA(i-12:0/0:0); enzyme: Glycerol-3-phosphate acyltransferase 1, mitochondrial (GPAM)
3. LPA(i-12:0/0:0) + Isoeicosanoyl-CoA => Coenzyme A + PA(i-12:0/i-20:0); enzyme: 1-acyl-sn-glycerol-3-phosphate acyltransferase epsilon (AGPAT5)
4. Cytidine triphosphate + PA(i-12:0/i-20:0) => CDP-DG(i-12:0/i-20:0) + Pyrophosphate; enzyme: Phosphatidate cytidylyltransferase 2 (CDS2); EC 2.7.7.41
5. CDP-DG(i-12:0/i-20:0) + Glycerol 3-phosphate => Cytidine monophosphate + PGP(i-12:0/i-20:0); enzyme: CDP-diacylglycerol--glycerol-3-phosphate 3-phosphatidyltransferase, mitochondrial (PGS1); EC 2.7.8.5
6. Water + PGP(i-12:0/i-20:0) => Phosphate + PG(i-12:0/i-20:0); enzyme: Phosphatidylglycerophosphatase and protein-tyrosine phosphatase 1 (PTPMT1)
7. CDP-DG(i-20:0/i-14:0) + PG(i-12:0/i-20:0) => CL(i-12:0/i-20:0/i-20:0/i-14:0) + Cytidine monophosphate; enzyme: Cardiolipin synthase (CRLS1)

Linked pathways:
Glycolysis via Dihydroxyacetone phosphate

Proteins:
Phosphatidate cytidylyltransferase 2 (CDS2, O95674); Cardiolipin synthase (CRLS1, Q9UJA2); CDP-diacylglycerol--glycerol-3-phosphate 3-phosphatidyltransferase, mitochondrial (PGS1, Q32NB8); Glycerol-3-phosphate acyltransferase 1, mitochondrial (GPAM, Q9HCL2); Glycerol-3-phosphate dehydrogenase [NAD(+)], cytoplasmic (GPD1, P21695); Phosphatidylglycerophosphatase and protein-tyrosine phosphatase 1 (PTPMT1, Q8WUK0); 1-acyl-sn-glycerol-3-phosphate acyltransferase epsilon (AGPAT5, Q9NUQ2)

Metabolites:
CDP-DG(i-12:0/i-20:0); CDP-DG(i-20:0/i-14:0); CL(i-12:0/i-20:0/i-20:0/i-14:0); Coenzyme A; Cytidine monophosphate; Cytidine triphosphate; Dihydroxyacetone phosphate; Glycerol 3-phosphate; Hydrogen Ion; Isododecanoyl-CoA; Isoeicosanoyl-CoA; LPA(i-12:0/0:0); NAD; NADH; PA(i-12:0/i-20:0); PG(i-12:0/i-20:0); PGP(i-12:0/i-20:0); Phosphate; Pyrophosphate; Water

References:
PMID 16678169, PMID 21173190, PMID 22409430, PMID 18238778, PMID 16460752, PMID 24549054, PMID 7772607, PMID 14702039, PMID 17974005